One subsystem of Gut microbiome atlas model msp_0223, a genome-scale metabolic model of [Clostridium] sp. L2-50 (metagenomic species pangenome msp_0223): 6 reactions.
The model file names no subsystems; reactions are grouped by the subsystem or pathway that their identifiers have in BiGG, VMH, KEGG or MetaCyc, so a group may be only a fragment of its pathway.

1. Hydrogen:(acceptor) oxidoreductase, EC 1.12.98.1
   Coenzyme F420 + H2 → Reduced coenzyme F420  (cytosol)

2. carbon-monoxide,water:ferredoxin oxidoreductase, EC 1.2.7.4
   H2O + CO + Oxidizedferredoxin ⇌ CO2 + 3 H+ + Reducedferredoxin  (cytosol)

3. rxn07849, EC 1.2.99.5
   H2O + Formylmethanofuran ⇌ Formate + Methanofuran  (cytosol)

4. ATP:D-fructose-6-phosphate 1-phosphotransferase, EC 2.7.1.11
   ATP + D-fructose-6-phosphate → ADP + D-fructose-1,6-bisphosphate  (cytosol)

5. D-Fructose-1,6-bisphosphate 1-phosphohydrolase, EC 3.1.3.11
   H2O + D-fructose-1,6-bisphosphate → Phosphate + H+ + D-fructose-6-phosphate  (cytosol)

6. D-Fructose-1,6-bisphosphate D-glyceraldehyde-3-phosphate-lyase, EC 4.1.2.13
   D-fructose-1,6-bisphosphate ⇌ Glycerone-phosphate + Glyceraldehyde3-phosphate  (cytosol)

Subsystem: Methane metabolism